A KEGG organism pathway
Organism: Synechocystis sp. LKSZ1 (Prokaryotes > Bacteria > Cyanobacteriota > Synechocystis)
Derived from the reference map by orthology, which does not show that the pathway is active here.
Only part of this genome's gene assignments is listed here.

## Genes
OLK001_21740: putative alpha-mannosidase [K01191; EC 3.2.1.24]

This pathway is Other glycan degradation - Synechocystis sp. LKSZ1.
KEGG pathway syns00511
Class: Metabolism > Glycan biosynthesis and metabolism
